Organism: Escherichia coli
Category: Metabolite Pathway / Metabolic

Description
Phospholipids are membrane components in E. coli. The major phospholipids of E. coli are phosphatidylethanolamine, phosphatidylglycerol, and cardiolipin. All phospholipids contain sn-glycerol-3-phosphate esterified with fatty acids at the sn-1 and sn-2 positions. The reaction starts from a glycerone phosphate (dihydroxyacetone phosphate) produced in glycolysis. The glycerone phosphate is transformed into an sn-glycerol 3-phosphate (glycerol 3 phosphate) by NADPH-driven glycerol-3-phosphate dehydrogenase. sn-Glycerol 3-phosphate is transformed to a 1-acyl-sn-glycerol 3-phosphate (lysophosphatidic acid). This can be achieved by an sn-glycerol-3-phosphate acyltransferase that interacts either with a long-chain acyl-CoA or with an acyl-[acp]. The 1-acyl-sn-glycerol 3-phosphate is transformed into a 1,2-diacyl-sn-glycerol 3-phosphate (phosphatidic acid) through a 1-acylglycerol-3-phosphate O-acyltransferase. This compound is then converted into a CPD-diacylglycerol through a CTP phosphatidate cytididyltransferase. CPD-diacylglycerol can be transformed either into an L-1-phosphatidylserine or an L-1-phosphatidylglycerol-phosphate through a phosphatidylserine synthase or a phosphatidylglycerophosphate synthase, respectively. The L-1-phosphatidylserine transforms into L-1-phosphatidylethanolamine through a phosphatidylserine decarboxylase. On the other hand, L-1-phosphatidylglycerol-phosphate gets transformed into an L-1-phosphatidyl-glycerol through a phosphatidylglycerophosphatase. These 2 products combine to produce a cardiolipin and an ethanolamine. The L-1 phosphatidyl-glycerol can also interact with cardiolipin synthase resulting in a glycerol and a cardiolipin.

Proteins
1-acyl-sn-glycerol-3-phosphate acyltransferase (plsC, P26647); Cardiolipin synthase (clsA, P0A6H8); Glycerol-3-phosphate dehydrogenase [NAD(P)+] (gpsA, P0A6S7); Phosphatidylglycerophosphatase A (pgpA, P18200); Putative cardiolipin synthase ybhO (clsB, P0AA84); Acyl carrier protein (acpP, P0A6A8); Glycerol-3-phosphate acyltransferase (plsB, P0A7A7); CDP-diacylglycerol--glycerol-3-phosphate 3-phosphatidyltransferase (pgsA, P0ABF8); Phosphatidate cytidylyltransferase (cdsA, P0ABG1); Phosphatidylglycerophosphatase B (pgpB, P0A924)

Metabolites
CDP-DG(10:0(3-OH)/16:0); CL(10:0(3-OH)/16:0/10:0(3-OH)/16:0); Coenzyme A; Cytidine monophosphate; Cytidine triphosphate; DG(10:0(3-OH)/16:0/0:0); DG(19:1(9Z)/18:1(9Z)/0:0); Dihydroxyacetone phosphate; Glycerol; Glycerol 3-phosphate; Hydrogen Ion; LPA(18:1(9Z)/0:0); NADP; NADPH; Octadecenoyl-CoA (N-C18:1CoA); PG(10:0(3-OH)/16:0); PGP(10:0(3-OH)/16:0); Phosphate; Pyrophosphate; Stearoyl-CoA; Water

Steps
1. Cytidine triphosphate + Hydrogen Ion + 2 DG(10:0(3-OH)/16:0/0:0) => 2 CDP-DG(10:0(3-OH)/16:0) + Pyrophosphate; catalyst: Phosphatidate cytidylyltransferase (cdsA)
2. Dihydroxyacetone phosphate + Hydrogen Ion + NADPH => NADP + Glycerol 3-phosphate; catalyst: glycerol-3-phosphate dehydrogenase (aerobic) (gpsA); EC 1.1.1.94
3. 2 CDP-DG(10:0(3-OH)/16:0) + Glycerol 3-phosphate => Cytidine monophosphate + 2 PGP(10:0(3-OH)/16:0) + Hydrogen Ion; catalyst: CDP-diacylglycerol--glycerol-3-phosphate 3-phosphatidyltransferase (pgsA)
4. 2 PGP(10:0(3-OH)/16:0) + Water => 2 PG(10:0(3-OH)/16:0) + Phosphate; catalyst: phosphatidylglycerophosphatase (pgpB, pgpA)
5. 2 PG(10:0(3-OH)/16:0) => Glycerol + CL(10:0(3-OH)/16:0/10:0(3-OH)/16:0); catalyst: cardiolipin synthase (clsB, clsA)
6. Acyl carrier protein (acpP) + Glycerol 3-phosphate => Acyl carrier protein (acpP) + LPA(18:1(9Z)/0:0); catalyst: Glycerol-3-phosphate acyltransferase (plsB)
7. LPA(18:1(9Z)/0:0) + Stearoyl-CoA => Coenzyme A + DG(19:1(9Z)/18:1(9Z)/0:0); catalyst: 1-acyl-sn-glycerol-3-phosphate acyltransferase (plsC)
8. Acyl carrier protein (acpP) + LPA(18:1(9Z)/0:0) => Acyl carrier protein (acpP) + DG(19:1(9Z)/18:1(9Z)/0:0); catalyst: 1-acyl-sn-glycerol-3-phosphate acyltransferase (plsC)
9. Octadecenoyl-CoA (N-C18:1CoA) + Glycerol 3-phosphate => Coenzyme A + LPA(18:1(9Z)/0:0); catalyst: Glycerol-3-phosphate acyltransferase (plsB)

Linked pathways
glycolysis and pyruvate dehydrogenase (SMP00807)

References
PMID 26443744, PMID 8041620, PMID 9278503, PMID 16738553, PMID 10074094, PMID 6251087, PMID 6997313, PMID 1557036, PMID 2995358, PMID 2002065, PMID 9205837, PMID 3042771, PMID 7610040, PMID 3003065, PMID 8195097, PMID 9097040, PMID 2846511, PMID 8940025

Pathway: Phospholipid Biosynthesis CL(10:0(3-OH)/16:0/10:0(3-OH)/16:0) (SMP0001918, PW001904)